Taurine and hypotaurine metabolism in Salmonella enterica subsp enterica serovar Typhimurium str STm9
Subsystem of AGORA2 Salmonella enterica subsp enterica serovar Typhimurium str STm9, a genome-scale metabolic model of Salmonella enterica subsp enterica serovar Typhimurium str STm9, version 2.01. It holds 3 reactions and 7 genes.

1. 3-Sulfoalanine Carboxy-Lyase, EC 4.1.1.15, 4.1.1.29
   L-cysteate(1-) + proton -> Carbon dioxide + Taurine  (cytosol)
   Genes: WP_000978690.1 or WP_001278579.1

2. L-arginine:taurine amidinotransferase
   L-arginine + Taurine <-> Ornithine + Taurocyamine  (cytosol)
   Genes: B577_RS44220 or B577_RS33750 or WP_000130175.1 or B577_RS34330

3. Hypotaurine:NAD+ Oxidoreductase
   Water + Hypotaurine + Nicotinamide adenine dinucleotide <-> proton + Nicotinamide adenine dinucleotide - reduced + Taurine  (cytosol)
   Genes: WP_000160774.1

Genes: WP_000978690.1, WP_001278579.1, B577_RS44220, B577_RS33750, WP_000130175.1, B577_RS34330, WP_000160774.1